195.2559 (emmamglass/ProbioticsAndWomensHealth): Glutathione metabolism
Organism: Campylobacter coli
6 reactions and 6 genes.
The model file names no subsystems; reactions are grouped by the subsystem or pathway that their identifiers have in BiGG, VMH, KEGG or MetaCyc, so a group may be only a fragment of its pathway.
The model names genes by KEGG entries, such as dsf:UWK_00061. These are probably homologs, not this organism's own genes.

reaction | equation | compartment | EC | gene rule | PMID
rxn31689_c: Cytosol Aminopeptidase | R-S-Cysteinylglycine + H2O <-> R-S-Alanine + Glycine | cytosol | 3.4.11.1, 3.4.11.2, 3.4.11.23 | dsf:UWK_00061 or ccoi:YSU_04230 or ccq:N149_0917 | -
rxn32991_c: L-cysteinylglycine dipeptidase | Cys-Gly + H2O <-> Glycine + L-Cysteine | cytosol | 3.4.11.1, 3.4.11.2, 3.4.11.23 | dsf:UWK_00061 or ccoi:YSU_04230 or ccq:N149_0917 | -
rxn30590_c: 5-OXOPROLINASE-(ATP-HYDROLYSING)-RXN | 5-Oxoproline + 2 H2O + ATP <-> ADP + Phosphate + L-Glutamate + H+ | cytosol | 3.5.2.9 | pls:VT03_29825 | -
rxn33806_c: Isocitrate Dehydrogenase (Nadp+) | NADP + Isocitrate -> NADPH + CO2 + 2-Oxoglutarate | cytosol | 1.1.1.42 | ccoi:YSU_06210 | -
rxn01403_c: gamma-L-Glutamyl-L-cysteinyl-glycine:spermidine ligase (ADP-forming) | ATP + GSH + Spermidine -> Glutathionylspermidine + ADP + Phosphate + H+ | cytosol | 6.3.1.8, 6.3.1.9 | phau:PH4a_10915 | -
rxn01404_c: gamma-L-Glutamyl-L-cysteinyl-glycine:spermidine amidase | H2O + Glutathionylspermidine <-> GSH + Spermidine | cytosol | 3.5.1.-, 3.5.1.78 | phau:PH4a_10915 | -

Genes: dsf:UWK_00061, ccoi:YSU_04230, ccq:N149_0917, pls:VT03_29825, ccoi:YSU_06210, phau:PH4a_10915